Omega-6 fatty acid metabolism in Homo sapiens
Subsystem of blankName (saracardoso/Metabolic_Models), a genome-scale metabolic model of Homo sapiens. It holds 39 reactions and 38 genes.

1. MAR02368, EC 1.14.19.3
   H+ + linoleoyl-CoA + NADPH + O2 → gamma-linolenoyl-CoA + 2 H2O + NADP+  (cytosol)
   Genes: FADS2 or FADS1 or FADS3 Closed in the default model.

2. MAR02371, EC 2.3.1.199
   gamma-linolenoyl-CoA + H+ + malonyl-CoA → 3-oxo-dihomo-gamma-linolenoyl-CoA + CO2 + CoA  (cytosol)
   Genes: ELOVL5 or ELOVL1 or ELOVL4 or ELOVL3 or ELOVL7 or ELOVL6 or ELOVL2
   Evidence: PMID 10970790, 10970790

3. MAR02374
   3-oxo-dihomo-gamma-linolenoyl-CoA + H+ + NADPH → 3(S)-hydroxy-dihomo-gamma-linolenoyl-CoA + NADP+  (cytosol)

4. MAR02376
   3(S)-hydroxy-dihomo-gamma-linolenoyl-CoA → H2O + trans-2-cis,cis,cis-8,11,14-eicosatetraenoyl-CoA  (cytosol)

5. MAR02378, EC 1.3.1.93
   H+ + NADPH + trans-2-cis,cis,cis-8,11,14-eicosatetraenoyl-CoA → dihomo-gamma-linolenoyl-CoA + NADP+  (cytosol)
   Genes: TECR or TECRL
   Evidence: PMID 10970790, 10970790

6. MAR02380, EC 1.14.19.-
   dihomo-gamma-linolenoyl-CoA + H+ + NADPH + O2 → arachidonyl-CoA + 2 H2O + NADP+  (cytosol)
   Genes: FADS2 or FADS1 or FADS3 Closed in the default model.

7. MAR02383, EC 2.3.1.199
   arachidonyl-CoA + H+ + malonyl-CoA → 3-oxo-docosa-7,10,13,16-all-cis-tetraenoyl-CoA + CO2 + CoA  (cytosol)
   Genes: ELOVL5 or ELOVL1 or ELOVL4 or ELOVL3 or ELOVL7 or ELOVL6 or ELOVL2
   Evidence: PMID 10970790, 10970790

8. MAR02387, EC 1.1.1.330
   3-oxo-docosa-7,10,13,16-all-cis-tetraenoyl-CoA + H+ + NADPH → 3(S)-hydroxy-docosa-7,10,13,16-all-cis-tetraenoyl-CoA + NADP+  (cytosol)
   Genes: HSD17B12
   Evidence: PMID 10970790, 10970790

9. MAR02389, EC 4.2.1.134
   3(S)-hydroxy-docosa-7,10,13,16-all-cis-tetraenoyl-CoA → (2E,7Z,10Z,13Z,16Z)-docosapentaenoyl-CoA + H2O  (cytosol)
   Genes: HACD3 or HIGD2A or HACD1 or HACD4 or HACD2
   Evidence: PMID 10970790, 10970790

10. MAR02391
   (2E,7Z,10Z,13Z,16Z)-docosapentaenoyl-CoA + H+ + NADPH → (7Z,10Z,13Z,16Z)-docosatetraenoyl-CoA + NADP+  (cytosol)

11. MAR02393
   (7Z,10Z,13Z,16Z)-docosatetraenoyl-CoA + H+ + NADPH + O2 → (4Z,7Z,10Z,13Z,16Z)-docosapentaenoyl-CoA + 2 H2O + NADP+  (cytosol) Closed in the default model.

12. MAR02395, EC 2.3.1.199
   (7Z,10Z,13Z,16Z)-docosatetraenoyl-CoA + H+ + malonyl-CoA → 3-oxo-tetracosa-9,12,15,18-all-cis-tetraenoyl-CoA + CO2 + CoA  (cytosol)
   Genes: ELOVL5 or ELOVL1 or ELOVL4 or ELOVL3 or ELOVL7 or ELOVL6 or ELOVL2

13. MAR02397, EC 1.1.1.330
   3-oxo-tetracosa-9,12,15,18-all-cis-tetraenoyl-CoA + H+ + NADPH → 3(S)-hydroxy-tetracosa-12,15,18,21-all-cis-tetraenoyl-CoA + NADP+  (cytosol)
   Genes: HSD17B12
   Evidence: PMID 10970790, 10970790

14. MAR02399, EC 4.2.1.134
   3(S)-hydroxy-tetracosa-12,15,18,21-all-cis-tetraenoyl-CoA → 2-trans-9,12,15,18-all-cis-tetracosapentaenoyl-CoA + H2O  (cytosol)
   Genes: HACD3 or HIGD2A or HACD1 or HACD4 or HACD2
   Evidence: PMID 10970790, 10970790

15. MAR02401, EC 1.3.1.93
   2-trans-9,12,15,18-all-cis-tetracosapentaenoyl-CoA + H+ + NADPH → (9Z,12Z,15Z,18Z)-tetracosatetraenoyl-CoA + NADP+  (cytosol)
   Genes: TECR or TECRL
   Evidence: PMID 10970790, 10970790

16. MAR02403
   (9Z,12Z,15Z,18Z)-tetracosatetraenoyl-CoA + H+ + NADPH + O2 → (6Z,9Z,12Z,15Z,18Z)-tetracosapentaenoyl-CoA + 2 H2O + NADP+  (cytosol) Closed in the default model.

17. MAR02415, EC 2.3.1.199
   dihomo-gamma-linolenoyl-CoA + H+ + malonyl-CoA → 3-oxo-docosa-cis,cis,cis-10,13,16-trienoyl-CoA + CO2 + CoA  (cytosol)
   Genes: ELOVL5 or ELOVL1 or ELOVL4 or ELOVL3 or ELOVL7 or ELOVL6 or ELOVL2
   Evidence: PMID 10970790, 10970790

18. MAR02417, EC 1.1.1.330
   3-oxo-docosa-cis,cis,cis-10,13,16-trienoyl-CoA + H+ + NADPH → 3(S)-hydroxy-10,13,16-all-cis-docosatrienoyl-CoA + NADP+  (cytosol)
   Genes: HSD17B12
   Evidence: PMID 10970790, 10970790

19. MAR02419, EC 4.2.1.134
   3(S)-hydroxy-10,13,16-all-cis-docosatrienoyl-CoA → H2O + trans,cis,cis,cis-2,10,13,16-docosatetraenoyl-CoA  (cytosol)
   Genes: HACD3 or HIGD2A or HACD1 or HACD4 or HACD2
   Evidence: PMID 10970790, 10970790

20. MAR02421, EC 1.3.1.93
   H+ + NADPH + trans,cis,cis,cis-2,10,13,16-docosatetraenoyl-CoA → 10,13,16-docosatrienoyl-CoA + NADP+  (cytosol)
   Genes: TECR or TECRL
   Evidence: PMID 10970790, 10970790

21. MAR02408, EC 1.3.3.6
   (6Z,9Z,12Z,15Z,18Z)-tetracosapentaenoyl-CoA + O2 → H2O2 + trans-2-all-cis-6,9,12,15,18-tetracosahexaenoyl-CoA  (peroxisome)
   Genes: ACOX3 or ACOX1
   Evidence: PMID 11734209, 11734209

22. MAR02409, EC 4.2.1.17
   H2O + trans-2-all-cis-6,9,12,15,18-tetracosahexaenoyl-CoA → 3(S)-hydroxy-tetracosa-6,9,12,15,18-all-cis-pentaenoyl-CoA  (peroxisome)
   Genes: HADHA and EHHADH and ECI1 and ECI2
   Evidence: PMID 11734209, 11734209

23. MAR02410, EC 1.1.1.35, 1.1.1.211
   3(S)-hydroxy-tetracosa-6,9,12,15,18-all-cis-pentaenoyl-CoA + NAD+ → 3-oxo-all-cis-6,9,12,15,18-tetracosapentaenoyl-CoA + H+ + NADH  (peroxisome)
   Genes: ACAA1 and EHHADH and HSD17B4
   Evidence: PMID 11734209, 11734209

24. MAR02411, EC 2.3.1.16
   3-oxo-all-cis-6,9,12,15,18-tetracosapentaenoyl-CoA + CoA → (4Z,7Z,10Z,13Z,16Z)-docosapentaenoyl-CoA + acetyl-CoA  (peroxisome)
   Genes: ACAA1 and MYO5B
   Evidence: PMID 11734209, 11734209

25. MAR02423, EC 2.3.1.199
   H+ + linoleoyl-CoA + malonyl-CoA → 3-oxoeicosa-cis,cis-11,14-dienoyl-CoA + CO2 + CoA  (cytosol)
   Genes: ELOVL5 or ELOVL1 or ELOVL4 or ELOVL3 or ELOVL7 or ELOVL6 or ELOVL2
   Evidence: PMID 10970790, 10970790

26. MAR02426, EC 1.1.1.330
   3-oxoeicosa-cis,cis-11,14-dienoyl-CoA + H+ + NADPH → (3S)-hydroxy-eicosa-cis,cis-11,14-dienoyl-CoA + NADP+  (cytosol)
   Genes: HSD17B12
   Evidence: PMID 10970790, 10970790

27. MAR02428, EC 4.2.1.134
   (3S)-hydroxy-eicosa-cis,cis-11,14-dienoyl-CoA → H2O + trans,cis,cis-2,11,14-eicosatrienoyl-CoA  (cytosol)
   Genes: HACD3 or HIGD2A or HACD1 or HACD4 or HACD2
   Evidence: PMID 10970790, 10970790

28. MAR02430, EC 1.3.1.93
   H+ + NADPH + trans,cis,cis-2,11,14-eicosatrienoyl-CoA → (11Z,14Z)-eicosadienoyl-CoA + NADP+  (cytosol)
   Genes: TECR or TECRL
   Evidence: PMID 10970790, 10970790

29. MAR02433, EC 2.3.1.199
   (11Z,14Z)-eicosadienoyl-CoA + H+ + malonyl-CoA → 3-oxodocasa-cis,cis-13,16-dienoyl-CoA + CO2 + CoA  (cytosol)
   Genes: ELOVL5 or ELOVL1 or ELOVL4 or ELOVL3 or ELOVL7 or ELOVL6 or ELOVL2
   Evidence: PMID 10970790, 10970790

30. MAR02434, EC 1.1.1.330
   3-oxodocasa-cis,cis-13,16-dienoyl-CoA + H+ + NADPH → (3S)-hydroxy-docasa-cis,cis-13,16-dienoyl-CoA + NADP+  (cytosol)
   Genes: HSD17B12
   Evidence: PMID 10970790, 10970790

31. MAR02435, EC 4.2.1.134
   (3S)-hydroxy-docasa-cis,cis-13,16-dienoyl-CoA → H2O + trans,cis,cis-2,13,16-docasatrienoyl-CoA  (cytosol)
   Genes: HACD3 or HIGD2A or HACD1 or HACD4 or HACD2
   Evidence: PMID 10970790, 10970790

32. MAR02436, EC 1.3.1.93
   H+ + NADPH + trans,cis,cis-2,13,16-docasatrienoyl-CoA → (13Z,16Z)-docosadienoyl-CoA + NADP+  (cytosol)
   Genes: TECR or TECRL
   Evidence: PMID 10970790, 10970790

33. MAR03452, EC 1.3.8.7, 1.3.8.8, 1.3.8.9, 1.3.99.-
   FAD + gamma-linolenoyl-CoA → (2E,6Z,9Z,12Z)-octadecatetraenoyl-CoA + FADH2  (mitochondria)
   Genes: ACADVL or ACADL or ACADM or ACAD9
   Evidence: PMID 10407780, 7775433

34. MAR03453, EC 4.2.1.17
   (2E,6Z,9Z,12Z)-octadecatetraenoyl-CoA + H2O → 3(S)-hydroxy-(6Z,9Z,12Z)-octadecatrienoyl-CoA  (mitochondria)
   Genes: HADHA and EHHADH and ECHS1
   Evidence: PMID 10407780, 7775433

35. MAR03454, EC 1.1.1.35, 1.1.1.211
   3(S)-hydroxy-(6Z,9Z,12Z)-octadecatrienoyl-CoA + NAD+ ⇌ 3-oxo-(6Z,9Z,12Z)-octadecatrienoyl-CoA + H+ + NADH  (mitochondria)
   Genes: HSD17B10 and HADHA and HADH
   Evidence: PMID 10407780, 7775433

36. MAR03455, EC 2.3.1.16, 1.1.1.211
   (4Z,7Z,10Z)-hexadecatrienoyl-CoA + acetyl-CoA ⇌ 3-oxo-(6Z,9Z,12Z)-octadecatrienoyl-CoA + CoA  (mitochondria)
   Genes: HADHA and HADHB and ACAA2
   Evidence: PMID 10407780, 7775433

37. MAR03456, EC 1.3.8.7, 1.3.8.8, 1.3.8.9, 1.3.99.-
   (4Z,7Z,10Z)-hexadecatrienoyl-CoA + O2 → (2E,4Z,7Z,10Z)-hexadecatetraenoyl-CoA + H2O2  (mitochondria)
   Genes: ACADVL or ACADL or ACADM or ACAD9
   Evidence: PMID 10407780, 7775433

38. MAR03457, EC 1.3.1.34
   (2E,4Z,7Z,10Z)-hexadecatetraenoyl-CoA + H+ + NADPH ⇌ (3Z,7Z,10Z)-hexadecatrienoyl-CoA + NADP+  (mitochondria)
   Genes: DECR1 or DECR2
   Evidence: PMID 10407780, 7775433

39. MAR03458, EC 5.3.3.8
   (3Z,7Z,10Z)-hexadecatrienoyl-CoA → trans,cis,cis-2,7,10-hexadecatrienoyl-CoA  (mitochondria)
   Genes: ECI1 or ECI2
   Evidence: PMID 10407780, 7775433